Genome-scale metabolic model for hepatocytes, iHepatocytes2322 (SysBioChalmers/EnzymeConstrained_humanModels): Cholesterol biosynthesis 1 (Bloch pathway)
Organism: an organism or community that the file does not name
27 reactions and 18 genes.

- 2 H+ + HMG-CoA + 2 NADPH => (R)-mevalonate + CoA + 2 NADP+ in the cytosol. HMR_1440 (EC 1.1.1.34), encoded by HMGCR.
- (R)-mevalonate + ATP => (R)-5-phosphomevalonate + ADP in the cytosol. HMR_1445 (EC 2.7.1.36), encoded by MVK.
- (R)-5-diphosphomevalonate + ADP <=> (R)-5-phosphomevalonate + ATP in the cytosol. HMR_1448 (EC 2.7.4.2), encoded by PMVK.
- isopentenyl-pPP => dimethylallyl-PP in the cytosol. HMR_1454 (EC 5.3.3.2), encoded by IDI1 or IDI2.
- PPi + presqualene-PP <=> 2 farnesyl-PP in the cytosol. Farnesyl-Diphosphate:Farnesyl-Diphosphate Farnesyltransferase (EC 2.5.1.21), encoded by FDFT1.
- H+ + NADPH + presqualene-PP => NADP+ + PPi + squalene in the cytosol. Presqualene-Diphosphate Diphosphate-Lyase (Reducing, Squalene-Forming) (EC 2.5.1.21), encoded by FDFT1.
- H+ + NADPH + O2 + squalene => H2O + NADP+ + squalene 2,3-oxide in the cytosol. HMR_1470 (EC 1.14.13.132), encoded by SQLE.
- squalene 2,3-oxide => lanosterol in the cytosol. HMR_1473 (EC 5.4.99.7), encoded by LSS.
- H+ + lanosterol + NADPH + O2 => 4,4-dimethyl-14alpha-hydroxymethyl-5alpha-cholesta-8,24-dien-3beta-ol + H2O + NADP+ in the cytosol. Sterol 14Alpha-Demethylase (EC 1.14.13.70), encoded by CYP51A1.
- 4,4-dimethyl-14alpha-hydroxymethyl-5alpha-cholesta-8,24-dien-3beta-ol + H+ + NADPH + O2 => 4,4-dimethyl-14alpha-formyl-5alpha-cholesta-8,24-dien-3beta-ol + 2 H2O + NADP+ in the cytosol. Sterol 14Alpha-Demethylase (EC 1.14.13.70), encoded by CYP51A1.
- 4,4-dimethyl-14alpha-formyl-5alpha-cholesta-8,24-dien-3beta-ol + H+ + NADPH + O2 => 4,4-dimethyl-5alpha-cholesta-8,14,24-trien-3beta-ol + formate + H2O + NADP+ in the cytosol. Sterol 14Alpha-Demethylase (EC 1.14.13.70), encoded by CYP51A1.
- 4,4-dimethyl-5alpha-cholesta-8,14,24-trien-3beta-ol + H+ + NADPH => 14-demethyllanosterol + NADP+ in the cytosol. HMR_1484 (EC 1.3.1.70), encoded by TM7SF2.
- 14-demethyllanosterol + H+ + NADPH + O2 => 4alpha-hydroxymethyl-4beta-methyl-5alpha-cholesta-8,24-dien-3beta-ol + H2O + NADP+ in the cytosol. Methylsterol Monooxygenase (EC 1.14.13.72), encoded by MSMO1 or FAXDC2.
- 4alpha-hydroxymethyl-4beta-methyl-5alpha-cholesta-8,24-dien-3beta-ol + H+ + NADPH + O2 => 4alpha-formyl-4beta-methyl-5alpha-cholesta-8,24-dien-3beta-ol + 2 H2O + NADP+ in the cytosol. Methylsterol Monooxygenase (EC 1.14.13.72), encoded by MSMO1 or FAXDC2.
- 4alpha-formyl-4beta-methyl-5alpha-cholesta-8,24-dien-3beta-ol + H+ + NADPH + O2 => 4alpha-carboxy-4beta-methyl-5alpha-cholesta-8,24-dien-3beta-ol + H2O + NADP+ in the cytosol. Methylsterol Monooxygenase (EC 1.14.13.72), encoded by MSMO1 or FAXDC2.
- 4alpha-carboxy-4beta-methyl-5alpha-cholesta-8,24-dien-3beta-ol + NADP+ => 3-keto-4-methylzymosterol + CO2 + H+ + NADPH in the cytosol. 3Beta-Hydroxysteroid-4Alpha-Carboxylate 3-Dehydrogenase (Decarboxylating) (EC 1.1.1.170), encoded by NSDHL.
- 3-keto-4-methylzymosterol + 3 H+ + NADP+ <=> 4alpha-methylzymosterol + NADPH in the cytosol. 3Beta-Hydroxysteroid 3-Dehydrogenase (EC 1.1.1.270), encoded by HSD17B7.
- 4alpha-methylzymosterol + H+ + NADPH + O2 => 4alpha-hydroxymethyl-5alpha-cholesta-8,24-dien-3beta-ol + H2O + NADP+ in the cytosol. Methylsterol Monooxygenase (EC 1.14.13.72), encoded by MSMO1 or FAXDC2.
- 4alpha-hydroxymethyl-5alpha-cholesta-8,24-dien-3beta-ol + H+ + NADPH + O2 => 4alpha-formyl-5alpha-cholesta-8,24-dien-3beta-ol + 2 H2O + NADP+ in the cytosol. Methylsterol Monooxygenase (EC 1.14.13.72), encoded by MSMO1 or FAXDC2.
- 4alpha-formyl-5alpha-cholesta-8,24-dien-3beta-ol + H+ + NADPH + O2 => 4alpha-carboxy-5alpha-cholesta-8,24-dien-3beta-ol + H2O + NADP+ in the cytosol. Methylsterol Monooxygenase (EC 1.14.13.72), encoded by MSMO1 or FAXDC2.
- 4alpha-carboxy-5alpha-cholesta-8,24-dien-3beta-ol + NADP+ => 5alpha-cholesta-8,24-dien-3-one + CO2 + H+ + NADPH in the cytosol. 3Beta-Hydroxysteroid-4Alpha-Carboxylate 3-Dehydrogenase (Decarboxylating) (EC 1.1.1.170), encoded by NSDHL.
- 5alpha-cholesta-8,24-dien-3-one + H+ + NADPH => NADP+ + zymosterol in the cytosol. 3Beta-Hydroxysteroid 3-Dehydrogenase (EC 1.1.1.270), encoded by HSD17B7.
- zymosterol => 5alpha-cholesta-7,24-dien-3beta-ol in the cytosol. HMR_1512 (EC 5.3.3.5), encoded by EBP.
- 5alpha-cholesta-7,24-dien-3beta-ol + H+ + NADPH + O2 => 7-dehydrodesmosterol + 2 H2O + NADP+ in the cytosol. HMR 1516 (EC 1.14.21.6), encoded by SC5D.
- 7-dehydrodesmosterol + H+ + NADPH => desmosterol + NADP+ in the cytosol. HMR_1519 (EC 1.3.1.21), encoded by DHCR7.
- desmosterol + H+ + NADPH => cholesterol + NADP+ in the cytosol. HMR_1526 (EC 1.3.1.72), encoded by DHCR24.
- 4alpha-carboxy-4beta-methyl-5alpha-cholesta-8,24-dien-3beta-ol + NAD+ => 3-keto-4-methylzymosterol + CO2 + H+ + NADH in the cytosol. HMR_1496 (EC 1.1.1.170), encoded by NSDHL.